Organism: Rattus norvegicus
Category: Metabolic

Description:
A triglyceride (TG, triacylglycerol, TAG, or triacylglyceride) is an ester derived from glycerol and three fatty acids. Triglycerides are the main constituents of body fat in humans and other animals, as well as vegetable fat. They are also present in the blood to enable the bidirectional transference of adipose fat and blood glucose from the liver, and are a major component of human skin oils (Wikipedia). De novo biosynthesis of triglycerides is also known as the phosphatidic acid pathway, and it is mainly associated with the liver and adipose tissue. All membrane-localized enzymes are coloured dark green in the image. First, dihydroxyacetone phosphate (or glycerone phosphate) from glycolysis is used by the cytosolic enzyme glycerol-3-phosphate dehydrogenase [NAD(+)] to synthesize sn-glycerol 3-phosphate. Second, the mitochondrial outer membrane enzyme glycerol-3-phosphate acyltransferase esterifies an acyl-group to the sn-1 position of sn-glycerol 3-phosphate to form 1-acyl-sn-glycerol 3-phosphate (lysophosphatidic acid or LPA). The next three steps are localized to the endoplasmic reticulum membrane. The enzyme 1-acyl-sn-glycerol-3-phosphate acyltransferase converts LPA into phosphatidic acid (1,2-diacyl-sn-glycerol 3-phosphate) by esterifying an acyl-group to the sn-2 position of the glycerol backbone. Next, magnesium-dependent phosphatidate phosphatase catalyzes the conversion of phosphatidic acid into diacylglycerol. Last, the enzyme diacylglycerol O-acyltransferase synthesizes triacylglycerol from diacylglycerol and a fatty acyl-CoA.

Steps:
1. NADH + Dihydroxyacetone phosphate + Hydrogen Ion => NAD + Glycerol 3-phosphate; catalyst: Glycerol-3-phosphate dehydrogenase [NAD(+)], cytoplasmic (Gpd1l)
2. Anteisopentacosanoyl-CoA + Glycerol 3-phosphate => Coenzyme A + LPA(a-25:0/0:0); catalyst: Glycerol-3-phosphate acyltransferase 2, mitochondrial (Gpat2)
3. Transport: LPA(a-25:0/0:0) [Mitochondrial Outer Membrane] => LPA(a-25:0/0:0) [Endoplasmic Reticulum Membrane]
4. LPA(a-25:0/0:0) + Isotridecanoyl-CoA => Coenzyme A + PA(a-25:0/i-13:0); catalyst: 1-acylglycerol-3-phosphate O-acyltransferase 1
5. Water + PA(a-25:0/i-13:0) => DG(a-25:0/i-13:0/0:0) + Phosphate; catalyst: Lipin 2
6. Isopentadecanoyl-CoA + DG(a-25:0/i-13:0/0:0) => Coenzyme A + TG(a-25:0/i-13:0/i-15:0); catalyst: Diacylglycerol O-acyltransferase (Dgat1)

Linked pathways:
Glycolysis via Dihydroxyacetone phosphate

Proteins:
Glycerol-3-phosphate dehydrogenase [NAD(+)] (Gpd1l, D3ZAP9); Glycerol-3-phosphate acyltransferase 2, mitochondrial (Gpat2, D3ZI76); 1-acylglycerol-3-phosphate O-acyltransferase 1; Lipin 2; Diacylglycerol O-acyltransferase 1 (Dgat1, Q9ERM3)

Metabolites:
Anteisopentacosanoyl-CoA; Coenzyme A; DG(a-25:0/i-13:0/0:0); Dihydroxyacetone phosphate; Glycerol 3-phosphate; Hydrogen Ion; Isopentadecanoyl-CoA; Isotridecanoyl-CoA; LPA(a-25:0/0:0); NAD; NADH; PA(a-25:0/i-13:0); Phosphate; TG(a-25:0/i-13:0/i-15:0); Water

Pathway: De Novo Triacylglycerol Biosynthesis TG(a-25:0/i-13:0/i-15:0) (SMP0107173, PW108214)